One subsystem of Path2Models BMID000000140483, a genome-scale metabolic model of Yersinia pseudotuberculosis serotype IB (strain PB1/+): 31 reactions and 46 genes.
The model assigns no subsystems; reactions are grouped by the KEGG pathway of their KEGG reaction, so a group may be only a fragment of its pathway. Arrows are two-way because the pipeline did not curate directions.

1. CDP-diacylglycerol:L-serine 3-phosphatidyltransferase, EC 2.7.8.8
   H(+) + CMP + 3-sn-phosphatidyl-L-serine ⇌ a CDP-diacylglycerol + L-serine  (intracellular)
   Genes: YPTS_0892 or MetaCyc_GHIH_1002_MONOMER

2. CTP:phosphatidate cytidyltransferase, EC 2.7.7.41
   H(+) + diphosphate(3-) + a CDP-diacylglycerol ⇌ H(+) + a 1,2-diacylglycerol-3-phosphate + CTP(3-)  (intracellular)
   Genes: YPTS_1093 or YPTS_3117 or MetaCyc_GHIH_1202_MONOMER or MetaCyc_GHIH_3252_MONOMER

3. acyl-CoA:1-acyl-sn-glycerol-3-phosphate 2-O-acyltransferase, EC 2.3.1.51
   a 1,2-diacylglycerol-3-phosphate + CoA ⇌ 1-acyl-sn-glycerol 3-phosphate + acyl-CoA  (intracellular)
   Genes: YPTS_3532 or MetaCyc_GHIH_3671_MONOMER

4. acyl-CoA:sn-glycerol-3-phosphate 1-O-acyltransferase, EC 2.3.1.15
   CoA + 1-acyl-sn-glycerol 3-phosphate ⇌ acyl-CoA + sn-glycerol 3-phosphate(2-)  (intracellular)
   Genes: YPTS_0391 or YPTS_2562 or YPTS_3558 or MetaCyc_GHIH_2689_MONOMER or MetaCyc_GHIH_3697_MONOMER or MetaCyc_GHIH_489_MONOMER

5. sn-Glycero-3-phosphoethanolamine glycerophosphohydrolase, EC 3.1.4.2, 3.1.4.46
   H2O + sn-glycero-3-phosphoethanolamine zwitterion ⇌ H(+) + ethanolamine + sn-glycerol 3-phosphate(2-)  (intracellular)
   Genes: YPTS_0223 or YPTS_0258

6. L-1-phosphatidylethanolamine:L-serine phosphatidyltransferase, EC 2.7.8.29
   ethanolamine + 3-sn-phosphatidyl-L-serine ⇌ sn-glycero-3-phosphoethanolamine zwitterion + L-serine  (intracellular)
   Genes: YPTS_0442

7. Phosphatidylethanolamine 2-acylhydrolase, EC 3.1.1.4
   H2O + sn-glycero-3-phosphoethanolamine zwitterion ⇌ H(+) + fatty acid anion + 1-acyl-sn-glycero-3-phosphoethanolamine  (intracellular)
   Genes: YPTS_0216 or MetaCyc_GHIH_310_MONOMER

8. Phosphatidylcholine 1-acylhydrolase, EC 3.1.1.32
   H(+) + 2-acylglycerophosphocholine + fatty acid anion ⇌ H(+) + a 1,2-diacyl-sn-glycero-3-phosphocholine + H2O  (intracellular)
   Genes: YPTS_0216 or MetaCyc_GHIH_3147_MONOMER

9. Phosphatidylcholine 2-acylhydrolase, EC 3.1.1.4
   H(+) + fatty acid anion + 1-acylglycerophosphocholine ⇌ H(+) + a 1,2-diacyl-sn-glycero-3-phosphocholine + H2O  (intracellular)
   Genes: YPTS_0216 or MetaCyc_GHIH_310_MONOMER

10. Phosphatidylcholine cholinephosphohydrolase, EC 3.1.4.3
   H(+) + choline phosphate + 1,2-diacyl-sn-glycerol ⇌ a 1,2-diacyl-sn-glycero-3-phosphocholine + H2O  (intracellular)

11. Phosphatidylcholine phosphatidohydrolase, EC 3.1.4.4
   H(+) + a 1,2-diacylglycerol-3-phosphate + choline ⇌ a 1,2-diacyl-sn-glycero-3-phosphocholine + H2O  (intracellular)

12. Phosphatidylserine 1-acylhydrolase, EC 3.1.1.32
   H2O + 3-sn-phosphatidyl-L-serine ⇌ 2-acyl-sn-glycero-3-phosphoserine + fatty acid anion  (intracellular)
   Genes: YPTS_0216

13. Phosphatidylethanolamine 1-acylhydrolase, EC 3.1.1.32
   H2O + sn-glycero-3-phosphoethanolamine zwitterion ⇌ H(+) + fatty acid anion + 2-acyl-sn-glycero-3-phosphoethanolamine  (intracellular)
   Genes: YPTS_0216 or MetaCyc_GHIH_3147_MONOMER

14. 1-Acyl-sn-glycero-3-phosphoethanolamine aldehydohydrolase, EC 3.1.1.5
   H2O + 1-acyl-sn-glycero-3-phosphoethanolamine ⇌ H(+) + sn-glycero-3-phosphoethanolamine zwitterion + fatty acid anion  (intracellular)
   Genes: YPTS_0220

15. L-2-Lysophosphatidylethanolamine aldehydohydrolase, EC 3.1.1.5
   H2O + 2-acyl-sn-glycero-3-phosphoethanolamine ⇌ sn-glycero-3-phosphoethanolamine zwitterion + fatty acid anion  (intracellular)
   Genes: YPTS_0220

16. R02744, EC 3.1.1.5
   H2O + 2-acylglycerophosphocholine ⇌ H(+) + L-alpha-glycerophosphocholine + fatty acid anion  (intracellular)
   Genes: YPTS_0220 or MetaCyc_GHIH_314_MONOMER or MetaCyc_GHIH_1185_MONOMER

17. 1-Acyl-sn-glycero-3-phosphocholine acylhydrolase, EC 3.1.1.4, 3.1.1.5
   H2O + 1-acylglycerophosphocholine ⇌ L-alpha-glycerophosphocholine + fatty acid anion  (intracellular)
   Genes: YPTS_0220

18. sn-Glycero-3-phosphocholine glycerophosphohydrolase, EC 3.1.4.2, 3.1.4.46
   H2O + L-alpha-glycerophosphocholine ⇌ H(+) + sn-glycerol 3-phosphate(2-) + choline  (intracellular)
   Genes: YPTS_0223 or YPTS_0258

19. sn-Glycerol-3-phosphate:NAD+ 2-oxidoreductase, EC 1.1.1.261, 1.1.1.8, 1.1.1.94
   H(+) + NADH(2-) + glycerone phosphate ⇌ sn-glycerol 3-phosphate(2-) + NAD(+)  (intracellular)
   Genes: YPTS_0066

20. sn-Glycerol-3-phosphate:NADP+ 2-oxidoreductase, EC 1.1.1.261, 1.1.1.94
   H(+) + NADPH + glycerone phosphate ⇌ NADP(+) + sn-glycerol 3-phosphate(2-)  (intracellular)
   Genes: YPTS_0066 or MetaCyc_GHIH_4120_MONOMER or MetaCyc_GHIH_153_MONOMER

21. sn-Glycerol-3-phosphate:(acceptor) 2-oxidoreductase, EC 1.1.5.3, 1.1.99.5
   H(+) + sn-glycerol 3-phosphate(2-) + FAD ⇌ H(+) + FADH2 + glycerone phosphate  (intracellular)
   Genes: YPTS_0224 or YPTS_0225 or YPTS_0226 or YPTS_3979

22. Phosphatidylglycerophosphate phosphohydrolase, EC 3.1.3.27
   H2O + 3-(3-sn-phosphatidyl)-sn-glycerol 1-phosphate ⇌ sn-glycerol 3-phosphate(2-) + phosphate  (intracellular)
   Genes: YPTS_0979 or YPTS_2215 or MetaCyc_GHIH_1089_MONOMER or MetaCyc_GHIH_2339_MONOMER

23. CDP-diacylglycerol:sn-glycerol-3-phosphate 3-phosphatidyltransferase, EC 2.7.8.5
   H(+) + CMP + 3-(3-sn-phosphatidyl)-sn-glycerol 1-phosphate ⇌ a CDP-diacylglycerol + sn-glycerol 3-phosphate(2-)  (intracellular)
   Genes: YPTS_1869 or MetaCyc_GHIH_1989_MONOMER

24. CDP-diacylglycerol phosphatidylhydrolase, EC 3.6.1.26
   H2O + a CDP-diacylglycerol ⇌ 2 H(+) + a 1,2-diacylglycerol-3-phosphate + CMP  (intracellular)
   Genes: YPTS_4041 or MetaCyc_GHIH_4182_MONOMER

25. ATP:1,2-diacylglycerol 3-phosphotransferase, EC 2.7.1.107
   H(+) + a 1,2-diacylglycerol-3-phosphate + ADP ⇌ ATP + 1,2-diacyl-sn-glycerol  (intracellular)
   Genes: YPTS_0392 or MetaCyc_GHIH_490_MONOMER

26. 1,2-diacyl-sn-glycerol 3-phosphate phosphohydrolase, EC 3.1.3.4, 3.1.3.81
   1,2-diacyl-sn-glycerol + phosphate ⇌ a 1,2-diacylglycerol-3-phosphate + H2O  (intracellular)
   Genes: YPTS_0392

27. CTP:1,2-diacyl-sn-glycerol 3-phosphotransferase, EC 2.7.1.174
   H(+) + a 1,2-diacylglycerol-3-phosphate + CDP ⇌ 1,2-diacyl-sn-glycerol + CTP(3-)  (intracellular)
   Genes: YPTS_0392

28. CDP-diacylglycerol:phosphatidylglycerol 3-phosphatidyltransferase, EC 2.7.8.-, 2.7.8.5
   H(+) + CMP + a cardiolipin ⇌ a CDP-diacylglycerol + sn-glycerol 3-phosphate(2-)  (intracellular)
   Genes: YPTS_2180 or MetaCyc_GHIH_2304_MONOMER

29. R07390, EC 2.7.8.-
   alditol + a cardiolipin ⇌ 2 sn-glycerol 3-phosphate(2-)  (intracellular)
   Genes: YPTS_2180 or MetaCyc_GHIH_2304_MONOMER

30. Phsophatidyl-L-serine carboxy-lyase, EC 4.1.1.65
   H(+) + 3-sn-phosphatidyl-L-serine ⇌ CO(2) + sn-glycero-3-phosphoethanolamine zwitterion  (intracellular)
   Genes: YPTS_0442 or MetaCyc_GHIH_540_MONOMER or MetaCyc_GHIH_1962_MONOMER

31. 2-Acyl-sn-glycero-3-phosphoethanolamine O-acyltransferase, EC 2.3.1.40
   2-acyl-sn-glycero-3-phosphoethanolamine + acyl-[acyl-carrier protein] ⇌ sn-glycero-3-phosphoethanolamine zwitterion + holo-[acyl-carrier protein]  (intracellular)
   Genes: YPTS_3164 or MetaCyc_GHIH_3302_MONOMER

Genes: YPTS_0892, MetaCyc_GHIH_1002_MONOMER, YPTS_3532, MetaCyc_GHIH_3671_MONOMER, YPTS_0391, YPTS_2562, YPTS_3558, MetaCyc_GHIH_2689_MONOMER, MetaCyc_GHIH_3697_MONOMER, MetaCyc_GHIH_489_MONOMER, YPTS_0392, MetaCyc_GHIH_490_MONOMER, YPTS_0216, MetaCyc_GHIH_3147_MONOMER, MetaCyc_GHIH_310_MONOMER, YPTS_0223, YPTS_0258, YPTS_0066, MetaCyc_GHIH_4120_MONOMER, MetaCyc_GHIH_153_MONOMER, YPTS_0224, YPTS_0225, YPTS_0226, YPTS_3979, YPTS_0979, YPTS_2215, MetaCyc_GHIH_1089_MONOMER, MetaCyc_GHIH_2339_MONOMER, YPTS_0220, YPTS_1093, YPTS_3117, MetaCyc_GHIH_1202_MONOMER, MetaCyc_GHIH_3252_MONOMER, MetaCyc_GHIH_314_MONOMER, MetaCyc_GHIH_1185_MONOMER, YPTS_0442, MetaCyc_GHIH_540_MONOMER, MetaCyc_GHIH_1962_MONOMER, YPTS_3164, MetaCyc_GHIH_3302_MONOMER, YPTS_4041, MetaCyc_GHIH_4182_MONOMER, YPTS_1869, MetaCyc_GHIH_1989_MONOMER, YPTS_2180, MetaCyc_GHIH_2304_MONOMER

Subsystem: Glycerophospholipid metabolism